One subsystem of Path2Models BMID000000141916, a genome-scale metabolic model of Neisseria meningitidis serogroup A / serotype 4A (strain Z2491): 21 reactions and 44 genes.
The model assigns no subsystems; reactions are grouped by the KEGG pathway of their KEGG reaction, so a group may be only a fragment of its pathway. Arrows are two-way because the pipeline did not curate directions.

- ADP + phosphate + succinyl-CoA(5-) <=> CoA + succinate(2-) + ATP in the intracellular. Succinate:CoA ligase (ADP-forming) (EC 6.2.1.4, 6.2.1.5), encoded by NMA1153 or NMA1154.
- H(+) + succinate(2-) + FAD <=> H(+) + FADH2 + fumarate(2-) in the intracellular. Succinate:(acceptor) oxidoreductase (EC 1.3.5.1, 1.3.99.1), encoded by NMA1143 or NMA1144 or NMA1145 or NMA1146.
- H2O + fumarate(2-) <=> (S)-malate in the intracellular. (S)-malate hydro-lyase (fumarate-forming) (EC 4.2.1.2), encoded by NMA1670 or NMA1812 or MetaCyc_GI3Q_1519_MONOMER or MetaCyc_GI3Q_1657_MONOMER.
- succinyl-CoA(5-) + (S)-malate <=> (S)-malyl-CoA + succinate(2-) in the intracellular. succinyl-CoA:malate CoA-transferase (EC 2.8.3.-), encoded by NMA1153 or NMA1154.
- H(+) + NADH(2-) + oxaloacetate <=> NAD(+) + (S)-malate in the intracellular. (S)-malate:NAD+ oxidoreductase (EC 1.1.1.299, 1.1.1.37, 1.1.1.38), no gene assigned.
- H(+) + NADH(2-) + (6R)-5,10-methylenetetrahydrofolate <=> 5-methyltetrahydrofolate(2-) + NAD(+) in the intracellular. 5-methyltetrahydrofolate:NAD+ oxidoreductase (EC 1.5.1.20), encoded by NMA1139 or MetaCyc_GI3Q_1054_MONOMER.
- H2O + cis-aconitate(3-) <=> isocitrate(3-) in the intracellular. isocitrate hydro-lyase (cis-aconitate-forming) (EC 4.2.1.3), encoded by NMA1761 or NMA2052.
- CO(2) + 2-oxoglutarate + NADPH <=> NADP(+) + isocitrate(3-) in the intracellular. Isocitrate:NADP+ oxidoreductase (decarboxylating) (EC 1.1.1.42), encoded by NMA1116.
- (6R)-5,10-methylenetetrahydrofolate + NADP(+) <=> (6R)-5,10-methenyltetrahydrofolate + NADPH in the intracellular. 5,10-methylenetetrahydrofolate:NADP+ oxidoreductase (EC 1.5.1.5), encoded by NMA0354 or MetaCyc_GI3Q_339_MONOMER.
- H2O + (6R)-5,10-methenyltetrahydrofolate <=> H(+) + 10-formyltetrahydrofolate(2-) in the intracellular. 5,10-Methenyltetrahydrofolate 5-hydrolase (decyclizing) (EC 3.5.4.9, 6.3.4.3), encoded by NMA0354.
- ATP + formate + (6S)-5,6,7,8-tetrahydrofolate <=> 10-formyltetrahydrofolate(2-) + ADP + phosphate in the intracellular. Formate:tetrahydrofolate ligase (ADP-forming) (EC 3.5.4.9, 6.3.4.3), encoded by NMA0617 or NMA1182 or NMA1755 or MetaCyc_GI3Q_580_MONOMER.
- H2O + cis-aconitate(3-) <=> citrate in the intracellular. citrate hydro-lyase (cis-aconitate-forming) (EC 4.2.1.3, 4.2.1.4), encoded by NMA1761 or NMA2052 or MetaCyc_GI3Q_1605_MONOMER or MetaCyc_GI3Q_1888_MONOMER.
- CoA + citrate + ATP <=> acetyl-CoA(4-) + oxaloacetate + ADP + phosphate in the intracellular. acetyl-CoA:oxaloacetate C-acetyltransferase [(pro-S)-carboxymethyl-forming, ADP-phosphorylating] (EC 2.3.3.8, 4.1.3.6), encoded by NMA1148.
- CoA + acetyl phosphate(2-) <=> acetyl-CoA(4-) + phosphate in the intracellular. acetyl-CoA:phosphate acetyltransferase (EC 2.3.1.8), encoded by NMA0841.
- H(+) + malonyl-CoA(5-) + ADP + phosphate <=> acetyl-CoA(4-) + ATP + bicarbonate in the intracellular. Acetyl-CoA:carbon-dioxide ligase (ADP-forming) (EC 6.4.1.2), encoded by NMA0596 or NMA0597 or NMA0880 or NMA1349.
- H(+) + CO(2) + reduced ferredoxin + acetyl-CoA(4-) <=> CoA + oxidized ferredoxin + pyruvate in the intracellular. pyruvate:ferredoxin 2-oxidoreductase (CoA-acetylating) (EC 1.2.7.-, 1.2.7.1), encoded by NMA1142 or NMA1151 or NMA1554 or NMA1555 or NMA1556.
- 2 H(+) + CO(2) + 2 reduced ferredoxin + succinyl-CoA(5-) <=> CoA + 2 oxidized ferredoxin + 2-oxoglutarate in the intracellular. 2-oxoglutarate:ferredoxin oxidoreductase (decarboxylating) (EC 1.2.7.3), encoded by NMA1142 or NMA1149 or NMA1150 or NMA1151 or NMA1556.
- H2O + pyruvate + ATP <=> 2 H(+) + AMP + phosphoenolpyruvate + phosphate in the intracellular. ATP:pyruvate,water phosphotransferase (EC 2.7.9.2), encoded by NMA0826 or NMA0177 or MetaCyc_GI3Q_764_MONOMER.
- H(+) + oxaloacetate + phosphate <=> CO(2) + H2O + phosphoenolpyruvate in the intracellular. phosphate:oxaloacetate carboxy-lyase (adding phosphate;phosphoenolpyruvate-forming) (EC 4.1.1.31), encoded by NMA0374.
- diphosphate(3-) + AMP + acetyl-CoA(4-) <=> CoA + acetate + ATP in the intracellular. Acetate:CoA ligase (AMP-forming) (EC 6.2.1.1), no gene assigned.
- acetyl phosphate(2-) + ADP <=> acetate + ATP in the intracellular. ATP:acetate phosphotransferase (EC 2.7.2.1, 2.7.2.15), encoded by NMA1718 or NMA2050 or MetaCyc_GI3Q_1563_MONOMER or MetaCyc_GI3Q_1886_MONOMER.

Genes: NMA1153, NMA1154, NMA1670, NMA1812, MetaCyc_GI3Q_1519_MONOMER, MetaCyc_GI3Q_1657_MONOMER, NMA1761, NMA2052, MetaCyc_GI3Q_1605_MONOMER, MetaCyc_GI3Q_1888_MONOMER, NMA0841, NMA1718, NMA2050, MetaCyc_GI3Q_1563_MONOMER, MetaCyc_GI3Q_1886_MONOMER, NMA1116, NMA0374, NMA0826, NMA0177, MetaCyc_GI3Q_764_MONOMER, NMA0596, NMA0597, NMA0880, NMA1349, NMA1143, NMA1144, NMA1145, NMA1146, NMA1139, MetaCyc_GI3Q_1054_MONOMER, NMA0354, MetaCyc_GI3Q_339_MONOMER, NMA0617, NMA1182, NMA1755, MetaCyc_GI3Q_580_MONOMER, NMA1142, NMA1151, NMA1554, NMA1555, NMA1556, NMA1148, NMA1149, NMA1150

Subsystem: Carbon fixation pathways in prokaryotes